Nucleotide metabolism - Pseudomonas syringae CC1557
KEGG pathway psyr01232
Organism: Pseudomonas syringae CC1557 (Prokaryotes > Bacteria > other Gammaproteobacteria > Pseudomonas)
Derived from the reference map by orthology, which does not show that the pathway is active here.
Class: Pathway map

Deoxyribonucleotide biosynthesis, ADP/GDP/CDP/UDP => dATP/dGTP/dCTP/dUTP (module M00053, complete in this genome)
1) ADP => dADP. dADP + Thioredoxin disulfide + H2O <=> Thioredoxin + ADP (R02017, EC 1.17.4.1). Catalysed by ribonucleoside-diphosphate reductase alpha chain: N018_06820; ribonucleoside-diphosphate reductase beta chain: N018_06815.
2) dADP <=> dATP. ATP + dADP <=> ADP + dATP (R01137, EC 2.7.4.6). Catalysed by nucleoside-diphosphate kinase: N018_19475.
3) New starting compound: GDP => dGDP. dGDP + Thioredoxin disulfide + H2O <=> GDP + Thioredoxin (R02019, EC 1.17.4.1). Catalysed by ribonucleoside-diphosphate reductase alpha chain: N018_06820; ribonucleoside-diphosphate reductase beta chain: N018_06815.
4) dGDP <=> dGTP. ATP + dGDP <=> ADP + dGTP (R01857, EC 2.7.4.6). Catalysed by nucleoside-diphosphate kinase: N018_19475.
5) New starting compound: CDP => dCDP. dCDP + Thioredoxin disulfide + H2O <=> Thioredoxin + CDP (R02024, EC 1.17.4.1). Catalysed by ribonucleoside-diphosphate reductase alpha chain: N018_06820; ribonucleoside-diphosphate reductase beta chain: N018_06815.
6) dCDP <=> dCTP. ATP + dCDP <=> ADP + dCTP (R02326, EC 2.7.4.6). Catalysed by nucleoside-diphosphate kinase: N018_19475.
7) New starting compound: UDP <=> dUDP. dUDP + Thioredoxin disulfide + H2O <=> Thioredoxin + UDP (R02018, EC 1.17.4.1). Catalysed by ribonucleoside-diphosphate reductase alpha chain: N018_06820; ribonucleoside-diphosphate reductase beta chain: N018_06815.
8) dUDP <=> dUTP. ATP + dUDP <=> ADP + dUTP (R02331, EC 2.7.4.6). Catalysed by nucleoside-diphosphate kinase: N018_19475.

Pyrimidine deoxyribonucleotide biosynthesis, UDP => dTTP (module M00938, complete in this genome)
1) UDP <=> dUDP. Reaction R02018 (N018_06820, N018_06815), as in step 7 of module M00053.
2) dUDP <=> dUTP. Reaction R02331 (N018_19475), as in step 8 of module M00053.
3) dUTP => dUMP. dUTP + H2O <=> dUMP + Diphosphate (R02100, EC 3.6.1.23). Catalysed by dUTP diphosphatase: N018_00515.
4) dUMP => dTMP. dUMP + 5,10-Methylenetetrahydrofolate <=> Dihydrofolate + dTMP (R02101, EC 2.1.1.45). Catalysed by thymidylate synthase: thyA (N018_01230), N018_01270.
5) dTMP => dTDP. ATP + dTMP <=> ADP + dTDP (R02094, EC 2.7.4.9). Catalysed by dTMP kinase: tmk (N018_18020).
6) dTDP <=> dTTP. ATP + dTDP <=> ADP + dTTP (R02093, EC 2.7.4.6). Catalysed by nucleoside-diphosphate kinase: N018_19475.

Guanine ribonucleotide biosynthesis, IMP => GDP,GTP (module M00050, complete in this genome)
1) IMP => Xanthosine 5'-phosphate. IMP + NAD+ + H2O <=> Xanthosine 5'-phosphate + NADH + H+ (R01130, EC 1.1.1.205). Catalysed by IMP dehydrogenase: N018_19390.
2) Xanthosine 5'-phosphate => GMP. ATP + Xanthosine 5'-phosphate + Ammonia <=> AMP + Diphosphate + GMP (R01230, EC 6.3.5.2). Catalysed by GMP synthase (glutamine-hydrolysing): guaA (N018_19385). Alternatively: ATP + Xanthosine 5'-phosphate + L-Glutamine + H2O <=> AMP + Diphosphate + GMP + L-Glutamate (R01231, EC 6.3.5.2). Catalysed by GMP synthase (glutamine-hydrolysing): guaA.
3) GMP <=> GDP. ATP + GMP <=> ADP + GDP (R00332, EC 2.7.4.8). Catalysed by guanylate kinase: N018_00560.
4) GDP <=> GTP. ATP + GDP <=> ADP + GTP (R00330, EC 2.7.4.6). Catalysed by nucleoside-diphosphate kinase: N018_19475.

Pyrimidine ribonucleotide biosynthesis, UMP => UDP/UTP,CDP/CTP (module M00052, complete in this genome)
1) UMP <=> UDP. ATP + UMP <=> ADP + UDP (R00158, EC 2.7.4.22). Catalysed by uridylate kinase: N018_18980.
2) UDP <=> UTP. ATP + UDP <=> ADP + UTP (R00156, EC 2.7.4.6). Catalysed by nucleoside-diphosphate kinase: N018_19475.
3) UTP => CTP. ATP + UTP + Ammonia <=> ADP + Orthophosphate + CTP (R00571, EC 6.3.4.2). Catalysed by CTP synthase: pyrG (N018_18900). Alternatively: ATP + UTP + L-Glutamine + H2O <=> ADP + Orthophosphate + CTP + L-Glutamate (R00573, EC 6.3.4.2). Catalysed by CTP synthase: pyrG.
4) CTP <=> CDP. ATP + CDP <=> ADP + CTP (R00570, EC 2.7.4.6). Catalysed by nucleoside-diphosphate kinase: N018_19475.

Adenine ribonucleotide degradation, AMP => Urate (module M00958, complete in this genome)
1) AMP => IMP. Reaction R00181. No gene is listed for this step.
2) IMP => Inosine. IMP + H2O <=> Inosine + Orthophosphate (R01126, EC 3.1.3.5, 3.1.3.-). Catalysed by 5'-nucleotidase: N018_09645; 5'/3'-nucleotidase: N018_18850; GMP/IMP 5'-nucleotidase: N018_24960.
3) From the substrate of step 1: AMP => Adenosine. AMP + H2O <=> Adenosine + Orthophosphate (R00183, EC 3.1.3.5). Catalysed by 5'-nucleotidase: N018_09645; 5'/3'-nucleotidase: N018_18850.
4) Adenosine => Inosine. Adenosine + H2O <=> Inosine + Ammonia (R01560, EC 3.5.4.4). Catalysed by purine-nucleoside/S-methyl-5'-thioadenosine phosphorylase / adenosine deaminase: N018_21985.
5) Inosine <=> Hypoxanthine. Inosine + Orthophosphate <=> Hypoxanthine + alpha-D-Ribose 1-phosphate (R01863, EC 2.4.2.1). Catalysed by purine-nucleoside/S-methyl-5'-thioadenosine phosphorylase / adenosine deaminase: N018_21985; purine/pyrimidine-nucleoside phosphorylase: N018_08530.
6) Hypoxanthine => Xanthine. Hypoxanthine + NAD+ + H2O <=> Xanthine + NADH + H+ (R01768, EC 1.17.1.4). Catalysed by xanthine dehydrogenase YagR molybdenum-binding subunit: N018_15360, N018_22295; xanthine dehydrogenase YagS FAD-binding subunit: N018_15365, N018_22300; xanthine dehydrogenase small subunit: N018_17200; xanthine dehydrogenase large subunit: N018_17205; xanthine dehydrogenase YagT iron-sulfur-binding subunit: N018_15370, N018_22305.
7) Xanthine => Urate. Xanthine + NAD+ + H2O <=> Urate + NADH + H+ (R02103, EC 1.17.1.4). Catalysed by xanthine dehydrogenase YagR molybdenum-binding subunit: N018_15360, N018_22295; xanthine dehydrogenase YagS FAD-binding subunit: N018_15365, N018_22300; xanthine dehydrogenase small subunit: N018_17200; xanthine dehydrogenase large subunit: N018_17205; xanthine dehydrogenase YagT iron-sulfur-binding subunit: N018_15370, N018_22305.

Adenine ribonucleotide biosynthesis, IMP => ADP,ATP (module M00049, complete in this genome)
1) IMP => N6-(1,2-Dicarboxyethyl)-AMP. GTP + IMP + L-Aspartate <=> GDP + Orthophosphate + N6-(1,2-Dicarboxyethyl)-AMP (R01135, EC 6.3.4.4). Catalysed by adenylosuccinate synthase: N018_23205.
2) N6-(1,2-Dicarboxyethyl)-AMP => AMP. N6-(1,2-Dicarboxyethyl)-AMP <=> Fumarate + AMP (R01083, EC 4.3.2.2). Catalysed by adenylosuccinate lyase: N018_16045.
3) AMP <=> ADP. ATP + AMP <=> 2 ADP (R00127, EC 2.7.4.3). Catalysed by adenylate kinase: N018_19100.
4) ADP <=> ATP. ATP + NDP <=> ADP + Nucleoside triphosphate (R00331, EC 2.7.4.6). Catalysed by nucleoside-diphosphate kinase: N018_19475.

Guanine ribonucleotide degradation, GMP => Urate (module M00959, complete in this genome)
1) GMP => Guanosine. GMP + H2O <=> Guanosine + Orthophosphate (R01227, EC 3.1.3.5, 3.1.3.-). Catalysed by 5'-nucleotidase: N018_09645; 5'/3'-nucleotidase: N018_18850; GMP/IMP 5'-nucleotidase: N018_24960.
2) Guanosine <=> Guanine. Guanosine + Orthophosphate <=> Guanine + alpha-D-Ribose 1-phosphate (R02147, EC 2.4.2.1). Catalysed by purine-nucleoside/S-methyl-5'-thioadenosine phosphorylase / adenosine deaminase: N018_21985; purine/pyrimidine-nucleoside phosphorylase: N018_08530.
3) Guanine => Xanthine. Guanine + H2O <=> Xanthine + Ammonia (R01676, EC 3.5.4.3). Catalysed by guanine deaminase: N018_17215.
4) Xanthine => Urate. Reaction R02103 (N018_15360, N018_22295, N018_15365, N018_22300, N018_17200, N018_17205, N018_15370, N018_22305), as in step 7 of module M00958.

Further reactions
* AMP => Adenine. AMP + H2O <=> Adenine + D-Ribose 5-phosphate (R00182, EC 3.2.2.4). Catalysed by AMP nucleosidase: N018_22490; pyrimidine/purine-5'-nucleotide nucleosidase: N018_07990.
* Adenine <=> AMP. AMP + Diphosphate <=> Adenine + 5-Phospho-alpha-D-ribose 1-diphosphate (R00190, EC 2.4.2.7). Catalysed by adenine phosphoribosyltransferase: N018_08395.
* Adenine => Hypoxanthine. Adenine + H2O <=> Hypoxanthine + Ammonia (R01244, EC 3.5.4.2). Catalysed by adenine deaminase: N018_03710.
* Hypoxanthine => IMP. IMP + Diphosphate <=> Hypoxanthine + 5-Phospho-alpha-D-ribose 1-diphosphate (R01132, EC 2.4.2.8). Catalysed by hypoxanthine phosphoribosyltransferase: N018_20800.
* dGTP => Deoxyguanosine. dGTP + H2O <=> Deoxyguanosine + Triphosphate (R01856, EC 3.1.5.1). Catalysed by dGTPase: N018_09900.
* dGMP => Deoxyguanosine. dGMP + H2O <=> Deoxyguanosine + Orthophosphate (R01968, EC 3.1.3.5). Catalysed by 5'-nucleotidase: N018_09645; 5'/3'-nucleotidase: N018_18850.
* Guanine => GMP. GMP + Diphosphate <=> Guanine + 5-Phospho-alpha-D-ribose 1-diphosphate (R01229, EC 2.4.2.22, 2.4.2.8). Catalysed by hypoxanthine phosphoribosyltransferase: N018_20800; xanthine phosphoribosyltransferase: N018_00390.
* dGMP <=> dGDP. ATP + dGMP <=> ADP + dGDP (R02090, EC 2.7.4.8). Catalysed by guanylate kinase: N018_00560.
* CMP => Cytosine. CMP + H2O <=> Cytosine + D-Ribose 5-phosphate (R00510, EC 3.2.2.10). Catalysed by pyrimidine/purine-5'-nucleotide nucleosidase: N018_07990.
* Cytosine => Uracil. Cytosine + H2O <=> Uracil + Ammonia (R00974, EC 3.5.4.1). Catalysed by cytosine/creatinine deaminase: N018_06580.
* Uracil => UMP. UMP + Diphosphate <=> Uracil + 5-Phospho-alpha-D-ribose 1-diphosphate (R00966, EC 2.4.2.9). Catalysed by uracil phosphoribosyltransferase: upp (N018_20805); pyrimidine operon attenuation protein / uracil phosphoribosyltransferase: N018_23700.
* UMP => Uridine. UMP + H2O <=> Uridine + Orthophosphate (R00963, EC 3.1.3.5). Catalysed by 5'-nucleotidase: N018_09645; 5'/3'-nucleotidase: N018_18850.
* UMP => Uracil. UMP + H2O <=> Uracil + D-Ribose 5-phosphate (R12955, EC 3.2.2.10). Catalysed by pyrimidine/purine-5'-nucleotide nucleosidase: N018_07990.
* Uridine <=> Uracil. Uridine + Orthophosphate <=> Uracil + alpha-D-Ribose 1-phosphate (R01876, EC 2.4.2.2). Catalysed by purine/pyrimidine-nucleoside phosphorylase: N018_08530.
* CMP => Cytidine. CMP + H2O <=> Cytidine + Orthophosphate (R00511, EC 3.1.3.5). Catalysed by 5'-nucleotidase: N018_09645; 5'/3'-nucleotidase: N018_18850.
* CMP <=> CDP. ATP + CMP <=> ADP + CDP (R00512, EC 2.7.4.25). Catalysed by CMP/dCMP kinase: N018_07205.
* Cytidine <=> Cytosine. Cytidine + Orthophosphate <=> Cytosine + alpha-D-Ribose 1-phosphate (R02296, EC 2.4.2.2). Catalysed by purine/pyrimidine-nucleoside phosphorylase: N018_08530.
* dUMP => dUDP. ATP + dUMP <=> ADP + dUDP (R02098, EC 2.7.4.9). Catalysed by dTMP kinase: tmk.
* dUMP => Deoxyuridine. dUMP + H2O <=> Deoxyuridine + Orthophosphate (R02102, EC 3.1.3.5). Catalysed by 5'-nucleotidase: N018_09645; 5'/3'-nucleotidase: N018_18850.
* dCMP => Deoxycytidine. dCMP + H2O <=> Deoxycytidine + Orthophosphate (R01664, EC 3.1.3.5). Catalysed by 5'-nucleotidase: N018_09645; 5'/3'-nucleotidase: N018_18850.
* dCMP <=> dCDP. ATP + dCMP <=> ADP + dCDP (R01665, EC 2.7.4.25). Catalysed by CMP/dCMP kinase: N018_07205.
* dCTP => dUTP. dCTP + H2O <=> dUTP + Ammonia (R02325, EC 3.5.4.13). Catalysed by dCTP deaminase: N018_06105.
* dTMP => Thymidine. dTMP + H2O <=> Thymidine + Orthophosphate (R01569, EC 3.1.3.5). Catalysed by 5'-nucleotidase: N018_09645; 5'/3'-nucleotidase: N018_18850.
* dTMP => Thymine. dTMP + H2O <=> Thymine + 2-Deoxy-D-ribose 1-phosphate (R12956, EC 3.2.2.10). Catalysed by pyrimidine/purine-5'-nucleotide nucleosidase: N018_07990.
* Thymidine <=> Thymine. Thymidine + Orthophosphate <=> Thymine + 2-Deoxy-D-ribose 1-phosphate (R01570, EC 2.4.2.2). Catalysed by purine/pyrimidine-nucleoside phosphorylase: N018_08530.
* dTTP => dTMP. dTTP + H2O <=> dTMP + Diphosphate (R11323, EC 3.6.1.9, 3.6.1.-). Catalysed by nucleoside triphosphate diphosphatase: N018_06940; nucleoside triphosphate pyrophosphatase: N018_04415.
* Adenosine <=> Adenine. Adenosine + Orthophosphate <=> Adenine + alpha-D-Ribose 1-phosphate (R01561, EC 2.4.2.1). Catalysed by purine-nucleoside/S-methyl-5'-thioadenosine phosphorylase / adenosine deaminase: N018_21985; purine/pyrimidine-nucleoside phosphorylase: N018_08530.
* Xanthine => Xanthosine 5'-phosphate. Xanthosine 5'-phosphate + Diphosphate <=> Xanthine + 5-Phospho-alpha-D-ribose 1-diphosphate (R02142, EC 2.4.2.22, 2.4.2.8). Catalysed by hypoxanthine phosphoribosyltransferase: N018_20800; xanthine phosphoribosyltransferase: N018_00390.
* Xanthosine 5'-phosphate => Xanthosine. Xanthosine 5'-phosphate + H2O <=> Xanthosine + Orthophosphate (R02719, EC 3.1.3.5). Catalysed by 5'-nucleotidase: N018_09645; 5'/3'-nucleotidase: N018_18850.
* Xanthosine <=> Xanthine. Xanthosine + Orthophosphate <=> Xanthine + alpha-D-Ribose 1-phosphate (R02297, EC 2.4.2.1). Catalysed by purine/pyrimidine-nucleoside phosphorylase: N018_08530.
* ATP => AMP. ATP + H2O <=> AMP + Diphosphate (R00087, EC 3.6.1.9). Catalysed by nucleoside triphosphate diphosphatase: N018_06940.
* GTP => GMP. GTP + H2O <=> GMP + Diphosphate (R00426, EC 3.6.1.9). Catalysed by nucleoside triphosphate diphosphatase: N018_06940.
* UTP => UMP. UTP + H2O <=> UMP + Diphosphate (R00662, EC 3.6.1.9, 3.6.1.-). Catalysed by nucleoside triphosphate diphosphatase: N018_06940; nucleoside triphosphate pyrophosphatase: N018_04415; UTP pyrophosphatase: N018_23545.
* CTP => CMP. CTP + H2O <=> CMP + Diphosphate (R00515, EC 3.6.1.9, 3.6.1.-). Catalysed by nucleoside triphosphate diphosphatase: N018_06940; nucleoside triphosphate pyrophosphatase: N018_04415.
* XTP => Xanthosine 5'-phosphate. XTP + H2O <=> Xanthosine 5'-phosphate + Diphosphate (R02720, EC 3.6.1.66). Catalysed by XTP/dITP diphosphohydrolase: N018_23755.
* dIDP <=> dITP. ATP + dIDP <=> ADP + dITP (R03530, EC 2.7.4.6). Catalysed by nucleoside-diphosphate kinase: N018_19475.
* dITP => 2'-Deoxyinosine 5'-phosphate. dITP + H2O <=> 2'-Deoxyinosine 5'-phosphate + Diphosphate (R03531, EC 3.6.1.66). Catalysed by XTP/dITP diphosphohydrolase: N018_23755.
* 2'-Deoxyinosine 5'-phosphate => Deoxyinosine. 2'-Deoxyinosine 5'-phosphate + H2O <=> Deoxyinosine + Orthophosphate (R12958, EC 3.1.3.5). Catalysed by 5'-nucleotidase: N018_09645; 5'/3'-nucleotidase: N018_18850.
* IDP <=> ITP. ATP + IDP <=> ADP + ITP (R00722, EC 2.7.4.6). Catalysed by nucleoside-diphosphate kinase: N018_19475.
* dAMP <=> dADP. ATP + dAMP <=> ADP + dADP (R01547, EC 2.7.4.3). Catalysed by adenylate kinase: N018_19100.
* dAMP => Deoxyadenosine. dAMP + H2O <=> Deoxyadenosine + Orthophosphate (R02088, EC 3.1.3.5). Catalysed by 5'-nucleotidase: N018_09645; 5'/3'-nucleotidase: N018_18850.

Modules complete in this genome
* Adenine ribonucleotide biosynthesis, IMP => ADP,ATP (M00049)
* Guanine ribonucleotide biosynthesis, IMP => GDP,GTP (M00050)
* Pyrimidine ribonucleotide biosynthesis, UMP => UDP/UTP,CDP/CTP (M00052)
* Deoxyribonucleotide biosynthesis, ADP/GDP/CDP/UDP => dATP/dGTP/dCTP/dUTP (M00053)
* Pyrimidine deoxyribonucleotide biosynthesis, UDP => dTTP (M00938)
* Guanine ribonucleotide degradation, GMP => Urate (M00959)
* Adenine ribonucleotide degradation, AMP => Urate (M00958)
